One subsystem of Path2Models BMID000000141999, a genome-scale metabolic model of Pseudomonas stutzeri (strain A1501): 31 reactions and 80 genes.
The model assigns no subsystems; reactions are grouped by the KEGG pathway of their KEGG reaction, so a group may be only a fragment of its pathway. Arrows are two-way because the pipeline did not curate directions.

1. Succinate:CoA ligase (ADP-forming), EC 6.2.1.4, 6.2.1.5
   ADP + phosphate + succinyl-CoA(5-) ⇌ CoA + succinate(2-) + ATP  (intracellular)
   Genes: PST_1878 or PST_1879
   KEGG R00405

2. Succinate:(acceptor) oxidoreductase, EC 1.3.5.1, 1.3.99.1
   H(+) + succinate(2-) + FAD ⇌ H(+) + FADH2 + fumarate(2-)  (intracellular)
   Genes: PST_1871 or PST_1872 or PST_1873 or PST_1874
   KEGG R00408

3. (S)-malate hydro-lyase (fumarate-forming), EC 4.2.1.2
   H2O + fumarate(2-) ⇌ (S)-malate  (intracellular)
   Genes: PST_1147 or PST_1683 or MetaCyc_GJER_1147_MONOMER or MetaCyc_GJER_1683_MONOMER
   KEGG R01082

4. succinyl-CoA:malate CoA-transferase, EC 2.8.3.-
   succinyl-CoA(5-) + (S)-malate ⇌ (S)-malyl-CoA + succinate(2-)  (intracellular)
   Genes: PST_1878 or PST_1879
   KEGG R00406

5. (3S)-3-carboxy-3-hydroxypropanoyl-CoA glyoxylate-lyase (acetyl-CoA-forming), EC 4.1.3.24
   acetyl-CoA(4-) + glyoxylate ⇌ (S)-malyl-CoA  (intracellular)
   KEGG R00473

6. (S)-malate:NAD+ oxidoreductase, EC 1.1.1.299, 1.1.1.37, 1.1.1.38
   H(+) + NADH(2-) + oxaloacetate ⇌ NAD(+) + (S)-malate  (intracellular)
   KEGG R00342

7. (S)-3-Hydroxybutanoyl-CoA:NAD+ oxidoreductase, EC 1.1.1.157, 1.1.1.211, 1.1.1.35
   H(+) + NADH(2-) + acetoacetyl-CoA(4-) ⇌ (S)-3-hydroxybutanoyl-CoA(4-) + NAD(+)  (intracellular)
   Genes: PST_0099 or PST_1726 or PST_0476
   KEGG R01975

8. (S)-3-Hydroxybutanoyl-CoA hydro-lyase, EC 4.2.1.-, 4.2.1.116, 4.2.1.17, 4.2.1.55
   H2O + crotonoyl-CoA(4-) ⇌ (S)-3-hydroxybutanoyl-CoA(4-)  (intracellular)
   Genes: PST_1648 or PST_1726 or PST_1925 or PST_2249 or MetaCyc_GJER_99_MONOMER or MetaCyc_GJER_608_MONOMER or MetaCyc_GJER_1213_MONOMER or MetaCyc_GJER_1924_MONOMER
   KEGG R03026

9. 5-methyltetrahydrofolate:NAD+ oxidoreductase, EC 1.5.1.20
   H(+) + NADH(2-) + (6R)-5,10-methylenetetrahydrofolate ⇌ 5-methyltetrahydrofolate(2-) + NAD(+)  (intracellular)
   Genes: PST_3936 or MetaCyc_GJER_3931_MONOMER
   KEGG R07168

10. isocitrate hydro-lyase (cis-aconitate-forming), EC 4.2.1.3
   H2O + cis-aconitate(3-) ⇌ isocitrate(3-)  (intracellular)
   Genes: PST_1846 or PST_2036 or PST_2046
   KEGG R01900

11. Isocitrate:NADP+ oxidoreductase (decarboxylating), EC 1.1.1.42
   CO(2) + 2-oxoglutarate + NADPH ⇌ NADP(+) + isocitrate(3-)  (intracellular)
   Genes: PST_2301 or PST_2302
   KEGG R00267

12. 3-hydroxypropionate:NADP+ oxidoreductase, EC 1.1.1.-, 1.1.1.298
   H(+) + 3-oxopropanoate + NADPH ⇌ NADP(+) + 3-hydroxypropanoate  (intracellular)
   Genes: PST_3601 or MetaCyc_GJER_4116_MONOMER
   KEGG R09289

13. 3-oxopropanoate:NADP+ oxidoreductase (CoA-malonylating), EC 1.2.1.-, 1.2.1.18, 1.2.1.75
   H(+) + malonyl-CoA(5-) + NADPH ⇌ CoA + 3-oxopropanoate + NADP(+)  (intracellular)
   Genes: PST_0494 or PST_1926
   KEGG R00740

14. 5,10-methylenetetrahydrofolate:NADP+ oxidoreductase, EC 1.5.1.5
   (6R)-5,10-methylenetetrahydrofolate + NADP(+) ⇌ (6R)-5,10-methenyltetrahydrofolate + NADPH  (intracellular)
   Genes: PST_2054 or MetaCyc_GJER_2052_MONOMER
   KEGG R01220

15. 5,10-Methenyltetrahydrofolate 5-hydrolase (decyclizing), EC 3.5.4.9, 6.3.4.3
   H2O + (6R)-5,10-methenyltetrahydrofolate ⇌ H(+) + 10-formyltetrahydrofolate(2-)  (intracellular)
   Genes: PST_2054 or MetaCyc_GJER_2052_MONOMER
   KEGG R01655

16. Formate:tetrahydrofolate ligase (ADP-forming), EC 3.5.4.9, 6.3.4.3
   ATP + formate + (6S)-5,6,7,8-tetrahydrofolate ⇌ 10-formyltetrahydrofolate(2-) + ADP + phosphate  (intracellular)
   Genes: PST_1187 or PST_2831 or PST_3279 or MetaCyc_GJER_2052_MONOMER
   KEGG R00943

17. formate:NADP+ oxidoreductase, EC 1.2.1.2, 1.2.1.43
   formate + NADP(+) ⇌ CO(2) + NADPH  (intracellular)
   Genes: PST_0164 or PST_0165 or PST_0166 or PST_0167 or PST_2158
   KEGG R00134

18. phosphate:oxaloacetate carboxy-lyase (adding phosphate;phosphoenolpyruvate-forming), EC 4.1.1.31
   H(+) + oxaloacetate + phosphate ⇌ CO(2) + H2O + phosphoenolpyruvate  (intracellular)
   Genes: PST_2745 or PST_0293
   KEGG R00345

19. pyruvate:ferredoxin 2-oxidoreductase (CoA-acetylating), EC 1.2.7.-, 1.2.7.1
   H(+) + CO(2) + reduced ferredoxin + acetyl-CoA(4-) ⇌ CoA + oxidized ferredoxin + pyruvate  (intracellular)
   Genes: PST_1877 or PST_3852 or PST_3853
   KEGG R01196

20. 2-oxoglutarate:ferredoxin oxidoreductase (decarboxylating), EC 1.2.7.3
   2 H(+) + CO(2) + 2 reduced ferredoxin + succinyl-CoA(5-) ⇌ CoA + 2 oxidized ferredoxin + 2-oxoglutarate  (intracellular)
   Genes: PST_1875 or PST_1876 or PST_1877
   KEGG R01197

21. Pyruvate:carbon-dioxide ligase (ADP-forming), EC 6.4.1.1
   pyruvate + ATP + bicarbonate ⇌ H(+) + oxaloacetate + ADP + phosphate  (intracellular)
   Genes: PST_0186 or PST_0187 or PST_1377 or PST_1378
   KEGG R00344

22. acetyl-CoA:oxaloacetate C-acetyltransferase [(pro-S)-carboxymethyl-forming, ADP-phosphorylating], EC 2.3.3.8, 4.1.3.6
   CoA + citrate + ATP ⇌ acetyl-CoA(4-) + oxaloacetate + ADP + phosphate  (intracellular)
   Genes: PST_1870 or PST_1698
   KEGG R00352

23. Acetate:CoA ligase (AMP-forming), EC 6.2.1.1
   diphosphate(3-) + AMP + acetyl-CoA(4-) ⇌ CoA + acetate + ATP  (intracellular)
   Genes: PST_1723 or MetaCyc_GJER_1722_MONOMER
   KEGG R00235

24. ATP:acetate phosphotransferase, EC 2.7.2.1, 2.7.2.15
   acetyl phosphate(2-) + ADP ⇌ acetate + ATP  (intracellular)
   Genes: PST_0689 or PST_1127 or MetaCyc_GJER_1127_MONOMER
   KEGG R00315

25. Acetyl-CoA:acetyl-CoA C-acetyltransferase, EC 2.3.1.16, 2.3.1.9
   CoA + acetoacetyl-CoA(4-) ⇌ 2 acetyl-CoA(4-)  (intracellular)
   Genes: PST_0684 or PST_1916 or PST_2502 or PST_3220
   KEGG R00238

26. acetyl-CoA:phosphate acetyltransferase, EC 2.3.1.8
   CoA + acetyl phosphate(2-) ⇌ acetyl-CoA(4-) + phosphate  (intracellular)
   Genes: PST_0690 or PST_1126 or MetaCyc_GJER_690_MONOMER or MetaCyc_GJER_1126_MONOMER
   KEGG R00230

27. Acetyl-CoA:carbon-dioxide ligase (ADP-forming), EC 6.4.1.2
   H(+) + malonyl-CoA(5-) + ADP + phosphate ⇌ acetyl-CoA(4-) + ATP + bicarbonate  (intracellular)
   Genes: PST_1553 or PST_1780 or PST_3273 or PST_3274
   KEGG R00742

28. ATP:pyruvate,water phosphotransferase, EC 2.7.9.2
   H2O + pyruvate + ATP ⇌ 2 H(+) + AMP + phosphoenolpyruvate + phosphate  (intracellular)
   Genes: PST_2039 or PST_1150 or PST_3118 or PST_3406 or MetaCyc_GJER_2037_MONOMER
   KEGG R00199

29. citrate hydro-lyase (cis-aconitate-forming), EC 4.2.1.3, 4.2.1.4
   H2O + cis-aconitate(3-) ⇌ citrate  (intracellular)
   Genes: PST_1846 or PST_2036 or PST_2046 or MetaCyc_GJER_1845_MONOMER or MetaCyc_GJER_2034_MONOMER or MetaCyc_GJER_2044_MONOMER
   KEGG R01325

30. 3-Hydroxypropionyl-CoA hydro-lyase, EC 4.2.1.116, 4.2.1.17
   H2O + acryloyl-CoA(4-) ⇌ 3-hydroxypropanoyl-CoA(4-)  (intracellular)
   Genes: PST_1648 or PST_1726 or PST_1925 or PST_2249
   KEGG R03045

31. (3S)-citramalyl-CoA hydro-lyase (mesaconyl-C4-CoA-forming)
   (3S)-citramalyl-CoA(5-) ⇌ mesaconyl-C4-CoA + H2O  (intracellular)
   Genes: PST_1693
   KEGG R09282

Subsystem: Carbon fixation pathways in prokaryotes